Pyrimidine catabolism in Clostridium sartagoforme AAU1
Subsystem of AGORA 1.03 Clostridium sartagoforme AAU1, a genome-scale metabolic model of Clostridium sartagoforme AAU1. It holds 14 reactions and 12 genes.

1. DCMP Deaminase (DCMPDA), EC 3.5.4.12
   dCMP + H2O + H+ <-> dUMP + Ammonium  (cytosol)
   Genes: g.31085.CDS.1135

2. 5-Nucleotidase (dUMP) (NTD1), EC 3.1.3.5, 3.1.3.89
   dUMP + H2O -> Deoxyuridine + phosphate  (cytosol)
   Genes: g.31085.CDS.3677 or g.31085.CDS.3540

3. dCTP aminohydrolase (dUMP-forming) (DCTPAH)
   dCTP + 2 H2O -> dUMP + Ammonium + Diphosphate  (cytosol)
   Genes: g.31085.CDS.2283

4. Dihydropyrimidinase (5, 6-Dihydrouracil) (DHPM1), EC 3.5.2.2
   5,6-dihydrouracil + H2O -> N-carbamoyl-beta-alaninate + H+  (cytosol)
   Genes: g.31085.CDS.3772 or (g.31085.CDS.72 or g.31085.CDS.3713)

5. Dihydropyrimidinase (Dihydrothymine) (DHPM2), EC 3.5.2.2
   5,6-dihydrothymine + H2O -> 3-Ureidoisobutyrate + H+  (cytosol)
   Genes: g.31085.CDS.3772 or (g.31085.CDS.3713 or g.31085.CDS.72)

6. DUTP Diphosphatase (DUTPDP), EC 3.6.1.-, 3.6.1.23, 3.6.1.9
   dUTP + H2O -> dUMP + H+ + Diphosphate  (cytosol)
   Genes: g.31085.CDS.2720 or g.31085.CDS.3642

7. 5-Nucleotidase (UMP) (NTD2), EC 3.1.3.5
   H2O + UMP -> phosphate + Uridine  (cytosol)
   Genes: g.31085.CDS.3677

8. Pyrimidine-Nucleoside Phosphorylase (Uracil) (PYNP2r), EC 2.4.2.2, 2.4.2.3
   phosphate + Uridine <-> alpha-D-Ribose 1-phosphate + uracil  (cytosol)
   Genes: g.31085.CDS.3907 or g.31085.CDS.3167

9. pyrimidine nucleoside phosphorylase cytosine (PYNP1r)
   cytosine + alpha-D-Ribose 1-phosphate <-> Cytidine + phosphate  (cytosol)
   Genes: g.31085.CDS.3907 or g.31085.CDS.3167

10. Cytidine Deaminase (CYTD), EC 3.5.4.5
   Cytidine + H2O + H+ -> Ammonium + Uridine  (cytosol)
   Genes: g.31085.CDS.2283 or g.31085.CDS.3796

11. 5-Nucleotidase (dCMP) (NTD3), EC 3.1.3.5, 3.1.3.89
   dCMP + H2O -> Deoxycytidine + phosphate  (cytosol)
   Genes: g.31085.CDS.3677

12. Deoxycytidine Deaminase (DCYTD), EC 3.5.4.5
   Deoxycytidine + H2O + H+ -> Deoxyuridine + Ammonium  (cytosol)
   Genes: g.31085.CDS.2283 or g.31085.CDS.3796

13. 5-Nucleotidase (CMP) (NTD4), EC 3.1.3.5, 3.1.3.91
   CMP + H2O -> Cytidine + phosphate  (cytosol)
   Genes: g.31085.CDS.3677

14. 5-Nucleotidase (dTMP) (NTD5), EC 3.1.3.35, 3.1.3.5, 3.1.3.89
   dTMP + H2O -> phosphate + Thymidine  (cytosol)
   Genes: g.31085.CDS.3677

Genes: g.31085.CDS.2283, g.31085.CDS.3796, g.31085.CDS.1135, g.31085.CDS.3772, g.31085.CDS.72, g.31085.CDS.3713, g.31085.CDS.2720, g.31085.CDS.3642, g.31085.CDS.3677, g.31085.CDS.3540, g.31085.CDS.3907, g.31085.CDS.3167